# Carbon metabolism - Metabacillus litoralis
KEGG pathway mlit01200
Organism: Metabacillus litoralis (Prokaryotes > Bacteria > Bacilli > Metabacillus)
The steps and any description are KEGG's general ones. This genome's genes are matched to them by orthology.
Class: Pathway map

Carbon metabolism is the most basic aspect of life. This map presents an overall view of central carbon metabolism, where the number of carbons is shown for each compound denoted by a circle, excluding a cofactor (CoA, CoM, THF, or THMPT) that is replaced by an asterisk. The map contains carbon utilization pathways of glycolysis (map00010), pentose phosphate pathway (map00030), and citrate cycle (map00020), and six known carbon fixation pathways (map00710 and map00720) as well as some pathways of methane metabolism (map00680). The six carbon fixation pathways are: (1) reductive pentose phosphate cycle (Calvin cycle) in plants and cyanobacteria that perform oxygenic photosynthesis, (2) reductive citrate cycle in photosynthetic green sulfur bacteria and some chemolithoautotrophs, (3) 3-hydroxypropionate bi-cycle in photosynthetic green nonsulfur bacteria, two variants of 4-hydroxybutyrate pathways in Crenarchaeota called (4) hydroxypropionate-hydroxybutyrate cycle and (5) dicarboxylate-hydroxybutyrate cycle, and (6) reductive acetyl-CoA pathway in methanogenic bacteria.

## Glycolysis (Embden-Meyerhof pathway), glucose => pyruvate (module M00001, complete in this genome)
(1) alpha-D-Glucose => alpha-D-Glucose 6-phosphate. ATP + alpha-D-Glucose <=> ADP + alpha-D-Glucose 6-phosphate (R01786, EC 2.7.1.2). Catalysed by glucokinase: KDJ21_006865, KDJ21_013210.
(2) alpha-D-Glucose 6-phosphate <=> D-Fructose 6-phosphate (R13199, EC 5.3.1.9). Catalysed by glucose-6-phosphate isomerase: KDJ21_010370.
(3) D-Fructose 6-phosphate => D-Fructose 1,6-bisphosphate. ATP + D-Fructose 6-phosphate <=> ADP + D-Fructose 1,6-bisphosphate (R00756, EC 2.7.1.11). Catalysed by 6-phosphofructokinase 1: KDJ21_009550, pfkA (KDJ21_011820), pfkA (KDJ21_022785).
(4) D-Fructose 1,6-bisphosphate <=> Glycerone phosphate + D-Glyceraldehyde 3-phosphate (R01068, EC 4.1.2.13). Catalysed by fructose-bisphosphate aldolase, class II: KDJ21_006450; fructose-bisphosphate aldolase / 2-amino-3,7-dideoxy-D-threo-hept-6-ulosonate synthase: KDJ21_015690.
(5) Glycerone phosphate <=> D-Glyceraldehyde 3-phosphate. D-Glyceraldehyde 3-phosphate <=> Glycerone phosphate (R01015, EC 5.3.1.1). Catalysed by triosephosphate isomerase (TIM): tpiA (KDJ21_008960).
(6) D-Glyceraldehyde 3-phosphate <=> 3-Phospho-D-glyceroyl phosphate. D-Glyceraldehyde 3-phosphate + Orthophosphate + NAD+ <=> 3-Phospho-D-glyceroyl phosphate + NADH + H+ (R01061, EC 1.2.1.12, 1.2.1.59). Catalysed by glyceraldehyde 3-phosphate dehydrogenase (phosphorylating): gap (KDJ21_008950); glyceraldehyde-3-phosphate dehydrogenase (NAD(P)+) (phosphorylating): KDJ21_011905. Alternatively: D-Glyceraldehyde 3-phosphate + Orthophosphate + NADP+ <=> 3-Phospho-D-glyceroyl phosphate + NADPH + H+ (R01063, EC 1.2.1.59). Catalysed by glyceraldehyde-3-phosphate dehydrogenase (NAD(P)+) (phosphorylating): KDJ21_011905.
(7) 3-Phospho-D-glyceroyl phosphate <=> 3-Phospho-D-glycerate. ATP + 3-Phospho-D-glycerate <=> ADP + 3-Phospho-D-glyceroyl phosphate (R01512, EC 2.7.2.3). Catalysed by phosphoglycerate kinase: KDJ21_008955.
(8) 3-Phospho-D-glycerate <=> 2-Phospho-D-glycerate. 2-Phospho-D-glycerate <=> 3-Phospho-D-glycerate (R01518, EC 5.4.2.11, 5.4.2.12). Catalysed by 2,3-bisphosphoglycerate-dependent phosphoglycerate mutase: KDJ21_018055; 2,3-bisphosphoglycerate-independent phosphoglycerate mutase: gpmI (KDJ21_008965).
(9) 2-Phospho-D-glycerate <=> Phosphoenolpyruvate. 2-Phospho-D-glycerate <=> Phosphoenolpyruvate + H2O (R00658, EC 4.2.1.11). Catalysed by enolase 1/2/3: eno (KDJ21_008970).
(10) Phosphoenolpyruvate => Pyruvate. ATP + Pyruvate <=> ADP + Phosphoenolpyruvate (R00200, EC 2.7.1.40). Catalysed by pyruvate kinase: pyk (KDJ21_011825).

## Citrate cycle (TCA cycle, Krebs cycle) (module M00009, complete in this genome)
(1) Acetyl-CoA + Oxaloacetate <=> Citrate. Citrate + CoA <=> Acetyl-CoA + H2O + Oxaloacetate (R00351, EC 2.3.3.1, 2.3.3.5). Catalysed by citrate synthase: citZ (KDJ21_011845).
(2) Citrate => Isocitrate. Citrate <=> cis-Aconitate + H2O (R01325, EC 4.2.1.3). Catalysed by aconitate hydratase: acnA (KDJ21_020355). Then: Isocitrate <=> cis-Aconitate + H2O (R01900, EC 4.2.1.3). Catalysed by aconitate hydratase: acnA. Alternatively: Citrate <=> Isocitrate (R01324, EC 4.2.1.3). Catalysed by aconitate hydratase: acnA.
(3) Isocitrate => 2-Oxoglutarate. Isocitrate + NADP+ <=> Oxalosuccinate + NADPH + H+ (R01899, EC 1.1.1.42). Catalysed by isocitrate dehydrogenase: icd (KDJ21_011850). Then: Oxalosuccinate <=> 2-Oxoglutarate + CO2 (R00268, EC 1.1.1.42). Catalysed by isocitrate dehydrogenase: icd. Alternatively: Isocitrate + NADP+ <=> 2-Oxoglutarate + CO2 + NADPH + H+ (R00267, EC 1.1.1.42). Catalysed by isocitrate dehydrogenase: icd.
(4) 2-Oxoglutarate + Enzyme N6-(lipoyl)lysine => [Dihydrolipoyllysine-residue succinyltransferase] S-succinyldihydrolipoyllysine. 2-Oxoglutarate + Thiamin diphosphate <=> 3-Carboxy-1-hydroxypropyl-ThPP + CO2 (R00621, EC 1.2.4.2). Catalysed by 2-oxoglutarate dehydrogenase E1 component: sucA (KDJ21_015560). Then: 3-Carboxy-1-hydroxypropyl-ThPP + Enzyme N6-(lipoyl)lysine <=> [Dihydrolipoyllysine-residue succinyltransferase] S-succinyldihydrolipoyllysine + Thiamin diphosphate (R03316, EC 1.2.4.2). Catalysed by 2-oxoglutarate dehydrogenase E1 component: sucA. Alternatively: 2-Oxoglutarate + Enzyme N6-(lipoyl)lysine <=> [Dihydrolipoyllysine-residue succinyltransferase] S-succinyldihydrolipoyllysine + CO2 (R01700, EC 1.2.4.2). Catalysed by 2-oxoglutarate dehydrogenase E1 component: sucA.
(5) [Dihydrolipoyllysine-residue succinyltransferase] S-succinyldihydrolipoyllysine => Succinyl-CoA + Enzyme N6-(dihydrolipoyl)lysine. Succinyl-CoA + Enzyme N6-(dihydrolipoyl)lysine <=> CoA + [Dihydrolipoyllysine-residue succinyltransferase] S-succinyldihydrolipoyllysine (R02570, EC 2.3.1.61). Catalysed by 2-oxoglutarate dehydrogenase E2 component (dihydrolipoamide succinyltransferase): odhB (KDJ21_015565).
(6) Enzyme N6-(dihydrolipoyl)lysine => Enzyme N6-(lipoyl)lysine. Enzyme N6-(dihydrolipoyl)lysine + NAD+ <=> Enzyme N6-(lipoyl)lysine + NADH + H+ (R07618, EC 1.8.1.4). Catalysed by dihydrolipoyl dehydrogenase: lpdA (KDJ21_013900), lpdA (KDJ21_019010), lpdA (KDJ21_022055).
  Alternative to steps 4-5: 2-Oxoglutarate <=> Succinyl-CoA. 2 Reduced ferredoxin + Succinyl-CoA + CO2 + 2 H+ <=> 2 Oxidized ferredoxin + 2-Oxoglutarate + CoA (R01197, EC 1.2.7.11, 1.2.7.3). Catalysed by 2-oxoglutarate/2-oxoacid ferredoxin oxidoreductase subunit alpha: KDJ21_020800; 2-oxoglutarate/2-oxoacid ferredoxin oxidoreductase subunit beta: KDJ21_020795.
(7) Succinyl-CoA <=> Succinate. ATP + Succinate + CoA <=> ADP + Orthophosphate + Succinyl-CoA (R00405, EC 6.2.1.5). Catalysed by succinyl-CoA synthetase alpha subunit: sucD (KDJ21_021275); succinyl-CoA synthetase beta subunit: sucC (KDJ21_021280).
(8) Succinate <=> Fumarate. Quinone + Succinate <=> Hydroquinone + Fumarate (R02164, EC 1.3.5.1). Catalysed by succinate dehydrogenase flavoprotein subunit: sdhA (KDJ21_012085); succinate dehydrogenase iron-sulfur subunit: sdhB (KDJ21_012090); succinate dehydrogenase cytochrome b subunit: KDJ21_012080.
(9) Fumarate <=> (S)-Malate. (S)-Malate <=> Fumarate + H2O (R01082, EC 4.2.1.2). Catalysed by fumarate hydratase, class I: KDJ21_002210; fumarate hydratase, class II: fumC (KDJ21_009665).
(10) (S)-Malate => Oxaloacetate. (S)-Malate + NAD+ <=> Oxaloacetate + NADH + H+ (R00342, EC 1.1.1.37). Catalysed by malate dehydrogenase: mdh (KDJ21_011855). Alternatively: (S)-Malate + Quinone <=> Oxaloacetate + Hydroquinone (R00361, EC 1.1.5.4). Catalysed by malate dehydrogenase (quinone): KDJ21_009180.

## Pentose phosphate pathway, oxidative phase, glucose-6P => ribulose-5P (module M00006, complete in this genome)
(1) beta-D-Glucose 6-phosphate => D-Glucono-1,5-lactone 6-phosphate. beta-D-Glucose 6-phosphate + NADP+ <=> D-Glucono-1,5-lactone 6-phosphate + NADPH + H+ (R02736, EC 1.1.1.363, 1.1.1.49). Catalysed by glucose-6-phosphate 1-dehydrogenase: zwf (KDJ21_008495), zwf (KDJ21_014060). Alternatively: beta-D-Glucose 6-phosphate + NAD+ <=> D-Glucono-1,5-lactone 6-phosphate + NADH + H+ (R10907, EC 1.1.1.363). Catalysed by glucose-6-phosphate 1-dehydrogenase: zwf.
(2) D-Glucono-1,5-lactone 6-phosphate => 6-Phospho-D-gluconate. D-Glucono-1,5-lactone 6-phosphate + H2O <=> 6-Phospho-D-gluconate (R02035, EC 3.1.1.31). Catalysed by 6-phosphogluconolactonase: KDJ21_023575.
(3) 6-Phospho-D-gluconate => D-Ribulose 5-phosphate. 6-Phospho-D-gluconate + NADP+ <=> D-Ribulose 5-phosphate + CO2 + NADPH + H+ (R01528, EC 1.1.1.44). Catalysed by 6-phosphogluconate dehydrogenase: gnd (KDJ21_008500), gndA (KDJ21_014040), gnd (KDJ21_016420), gnd (KDJ21_026085). Alternatively: 6-Phospho-D-gluconate + NAD+ <=> D-Ribulose 5-phosphate + CO2 + NADH + H+ (R10221, EC 1.1.1.343). Catalysed by 6-phosphogluconate dehydrogenase: gnd, gndA.

## Formaldehyde assimilation, ribulose monophosphate pathway (module M00345, complete in this genome)
(1) D-Ribulose 5-phosphate + Formaldehyde <=> D-arabino-Hex-3-ulose 6-phosphate (R05338, EC 4.1.2.43). Catalysed by 3-hexulose-6-phosphate synthase: hxlA (KDJ21_025570), hxlA (KDJ21_026155).
(2) D-arabino-Hex-3-ulose 6-phosphate <=> D-Fructose 6-phosphate (R05339, EC 5.3.1.27). Catalysed by 6-phospho-3-hexuloisomerase: hxlB (KDJ21_025575), hxlB (KDJ21_026160).
(3) D-Fructose 6-phosphate => D-Fructose 1,6-bisphosphate. Reaction R00756 (KDJ21_009550, pfkA), as in step 3 of module M00001.
(4) D-Fructose 1,6-bisphosphate <=> D-Glyceraldehyde 3-phosphate. Reaction R01068 (KDJ21_006450, KDJ21_015690), as in step 4 of module M00001.

## Glyoxylate cycle (module M00012, complete in this genome)
(1) Acetyl-CoA + Oxaloacetate <=> Citrate. Reaction R00351 (citZ), as in step 1 of module M00009.
(2) Citrate => cis-Aconitate. Reaction R01325 (acnA), as in step 2 of module M00009.
(3) cis-Aconitate => Isocitrate. Reaction R01900 (acnA), as in step 2 of module M00009.
(4) Isocitrate => Glyoxylate. Isocitrate <=> Succinate + Glyoxylate (R00479, EC 4.1.3.1). Catalysed by isocitrate/methylisocitrate lyase: aceA (KDJ21_000640).
(5) Acetyl-CoA + Glyoxylate <=> (S)-Malate. (S)-Malate + CoA <=> Acetyl-CoA + H2O + Glyoxylate (R00472, EC 2.3.3.9). Catalysed by malate synthase: aceB (KDJ21_000645).
(6) (S)-Malate <=> Oxaloacetate. Reaction R00342 (mdh), as in step 10 of module M00009.

## Glycine cleavage system (module M00621, complete in this genome)
(1) Glycine + Lipoylprotein <=> [Protein]-S8-aminomethyldihydrolipoyllysine + CO2 (R03425, EC 1.4.4.2). Catalysed by glycine cleavage system P protein (glycine dehydrogenase) subunit 1: gcvPA (KDJ21_013610); glycine cleavage system P protein (glycine dehydrogenase) subunit 2: gcvPB (KDJ21_013615).
(2) [Protein]-S8-aminomethyldihydrolipoyllysine + Tetrahydrofolate <=> Dihydrolipoylprotein + 5,10-Methylenetetrahydrofolate + Ammonia (R04125, EC 2.1.2.10). Catalysed by glycine cleavage system T protein (aminomethyltransferase): gcvT (KDJ21_013605).
(3) Dihydrolipoylprotein => Lipoylprotein. Dihydrolipoylprotein + NAD+ <=> Lipoylprotein + NADH + H+ (R03815, EC 1.8.1.4). Catalysed by dihydrolipoyl dehydrogenase: lpdA.
(4) From the substrate of step 2: Glycine + Tetrahydrofolate => Ammonia + 5,10-Methylenetetrahydrofolate. Glycine + Tetrahydrofolate + NAD+ <=> 5,10-Methylenetetrahydrofolate + Ammonia + CO2 + NADH + H+ (R01221, EC 1.4.1.27). Catalysed by glycine cleavage system P protein (glycine dehydrogenase) subunit 1: gcvPA; glycine cleavage system P protein (glycine dehydrogenase) subunit 2: gcvPB; dihydrolipoyl dehydrogenase: lpdA; glycine cleavage system T protein (aminomethyltransferase): gcvT; glycine cleavage system H protein: gcvH (KDJ21_009820).

## Serine biosynthesis, glycerate-3P => serine (module M00020, complete in this genome)
(1) 3-Phospho-D-glycerate => 3-Phosphonooxypyruvate. 3-Phospho-D-glycerate + NAD+ <=> 3-Phosphonooxypyruvate + NADH + H+ (R01513, EC 1.1.1.95). Catalysed by D-3-phosphoglycerate dehydrogenase / 2-oxoglutarate reductase: KDJ21_016620.
(2) 3-Phosphonooxypyruvate => O-Phospho-L-serine. O-Phospho-L-serine + 2-Oxoglutarate <=> 3-Phosphonooxypyruvate + L-Glutamate (R04173, EC 2.6.1.52). Catalysed by phosphoserine aminotransferase: serC (KDJ21_000875).
(3) O-Phospho-L-serine => L-Serine. O-Phospho-L-serine + H2O <=> L-Serine + Orthophosphate (R00582, EC 3.1.3.3). Catalysed by phosphoserine phosphatase: KDJ21_015915.

## Cysteine biosynthesis, serine => cysteine (module M00021, complete in this genome)
(1) L-Serine => O-Acetyl-L-serine. L-Serine + Acetyl-CoA <=> O-Acetyl-L-serine + CoA (R00586, EC 2.3.1.30). Catalysed by serine O-acetyltransferase: cysE (KDJ21_004660).
(2) O-Acetyl-L-serine + Hydrogen sulfide => L-Cysteine. O-Acetyl-L-serine + Hydrogen sulfide <=> L-Cysteine + Acetate (R00897, EC 2.5.1.47). Catalysed by cysteine synthase: cysK (KDJ21_004850), cysK (KDJ21_011400).

## Phosphate acetyltransferase-acetate kinase pathway, acetyl-CoA => acetate (module M00579, complete in this genome)
(1) Acetyl-CoA <=> Acetyl phosphate. Acetyl-CoA + Orthophosphate <=> CoA + Acetyl phosphate (R00230, EC 2.3.1.8). Catalysed by phosphate acetyltransferase: pta (KDJ21_006195).
(2) Acetyl phosphate <=> Acetate. ATP + Acetate <=> ADP + Acetyl phosphate (R00315, EC 2.7.2.1). Catalysed by acetate kinase: KDJ21_011705.

## Pentose phosphate pathway (Pentose phosphate cycle) (module M00004, partly present)
(1) beta-D-Glucose 6-phosphate => D-Glucono-1,5-lactone 6-phosphate. Reaction R02736 (zwf), as in step 1 of module M00006. Alternatively: Reaction R10907 (zwf), as in step 1 of module M00006.
(2) D-Glucono-1,5-lactone 6-phosphate => 6-Phospho-D-gluconate. Reaction R02035 (KDJ21_023575), as in step 2 of module M00006.
(3) 6-Phospho-D-gluconate => D-Ribulose 5-phosphate. Reaction R01528 (gnd, gndA), as in step 3 of module M00006. Alternatively: Reaction R10221 (gnd, gndA), as in step 3 of module M00006.
(4) D-Ribulose 5-phosphate <=> D-Xylulose 5-phosphate (R01529, EC 5.1.3.1). Catalysed by ribulose-phosphate 3-epimerase: rpe (KDJ21_021435).
(5) From the product of step 3: D-Ribulose 5-phosphate <=> D-Ribose 5-phosphate. D-Ribose 5-phosphate <=> D-Ribulose 5-phosphate (R01056, EC 5.3.1.6). Catalysed by ribose 5-phosphate isomerase B: rpiB (KDJ21_006590), rpiB (KDJ21_023490).
(6) D-Ribose 5-phosphate + D-Xylulose 5-phosphate <=> Sedoheptulose 7-phosphate + D-Glyceraldehyde 3-phosphate. Sedoheptulose 7-phosphate + D-Glyceraldehyde 3-phosphate <=> D-Ribose 5-phosphate + D-Xylulose 5-phosphate (R01641, EC 2.2.1.1). Catalysed by transketolase: tkt (KDJ21_009555).
(7) Sedoheptulose 7-phosphate + D-Glyceraldehyde 3-phosphate <=> D-Erythrose 4-phosphate + D-Fructose 6-phosphate. Reaction R08575. No gene is listed for this step.
(8) D-Erythrose 4-phosphate + D-Xylulose 5-phosphate <=> D-Fructose 6-phosphate + D-Glyceraldehyde 3-phosphate. D-Fructose 6-phosphate + D-Glyceraldehyde 3-phosphate <=> D-Erythrose 4-phosphate + D-Xylulose 5-phosphate (R01067, EC 2.2.1.1). Catalysed by transketolase: tkt.
(9) D-Fructose 6-phosphate <=> alpha-D-Glucose 6-phosphate. Reaction R13199 (KDJ21_010370), as in step 2 of module M00001.
(10) alpha-D-Glucose 6-phosphate <=> beta-D-Glucose 6-phosphate (R02739, EC 5.3.1.9). Catalysed by glucose-6-phosphate isomerase: KDJ21_010370.

## Reductive citrate cycle (Arnon-Buchanan cycle) (module M00173, partly present)
(1) Acetyl-CoA <=> Pyruvate. 2 Reduced ferredoxin + Acetyl-CoA + CO2 + 2 H+ <=> 2 Oxidized ferredoxin + Pyruvate + CoA (R01196, EC 1.2.7.11). Catalysed by 2-oxoglutarate/2-oxoacid ferredoxin oxidoreductase subunit alpha: KDJ21_020800; 2-oxoglutarate/2-oxoacid ferredoxin oxidoreductase subunit beta: KDJ21_020795.
(2) Pyruvate => Phosphoenolpyruvate. ATP + Pyruvate + Orthophosphate <=> AMP + Phosphoenolpyruvate + Diphosphate (R00206, EC 2.7.9.1). Catalysed by pyruvate, orthophosphate dikinase: ppdK (KDJ21_026195).
(3) Phosphoenolpyruvate => Oxaloacetate. Orthophosphate + Oxaloacetate <=> H2O + Phosphoenolpyruvate + CO2 (R00345, EC 4.1.1.31). Catalysed by phosphoenolpyruvate carboxylase: ppc (KDJ21_024205).
  Alternative to steps 2-3: Pyruvate => Oxaloacetate. ATP + Pyruvate + HCO3- <=> ADP + Orthophosphate + Oxaloacetate (R00344, EC 6.4.1.1). Catalysed by pyruvate carboxylase: pyc (KDJ21_021930).
(4) Oxaloacetate <=> (S)-Malate. Reaction R00342 (mdh), as in step 10 of module M00009.
(5) (S)-Malate <=> Fumarate. Reaction R01082 (KDJ21_002210, fumC), as in step 9 of module M00009.
(6) Fumarate <=> Succinate. Reaction R02164 (sdhA, sdhB, KDJ21_012080), as in step 8 of module M00009.
(7) Succinate <=> Succinyl-CoA. Reaction R00405 (sucD, sucC), as in step 7 of module M00009.
(8) Succinyl-CoA <=> 2-Oxoglutarate. Reaction R01197 (KDJ21_020800, KDJ21_020795), as in the alternative to steps 4-5 of module M00009.
(9) 2-Oxoglutarate <=> Isocitrate. Reaction R00267 (icd), as in step 3 of module M00009.
(10) Isocitrate => cis-Aconitate. Reaction R01900 (acnA), as in step 2 of module M00009.
(11) cis-Aconitate => Citrate. Reaction R01325 (acnA), as in step 2 of module M00009.
(12) Citrate => (3S)-Citryl-CoA. Reaction R01322. No gene is listed for this step.
(13) (3S)-Citryl-CoA => Oxaloacetate + Acetyl-CoA. Reaction R00354. No gene is listed for this step.

## Semi-phosphorylative Entner-Doudoroff pathway, gluconate => glycerate-3P (module M00308, partly present)
(1) D-Gluconic acid => 2-Dehydro-3-deoxy-D-gluconate. Reaction R01538. No gene is listed for this step.
(2) 2-Dehydro-3-deoxy-D-gluconate => 2-Dehydro-3-deoxy-6-phospho-D-gluconate. ATP + 2-Dehydro-3-deoxy-D-gluconate <=> ADP + 2-Dehydro-3-deoxy-6-phospho-D-gluconate (R01541, EC 2.7.1.45). Catalysed by 2-dehydro-3-deoxygluconokinase: KDJ21_025155.
(3) 2-Dehydro-3-deoxy-6-phospho-D-gluconate <=> D-Glyceraldehyde 3-phosphate + Pyruvate (R05605, EC 4.1.2.14). Catalysed by 2-dehydro-3-deoxyphosphogluconate aldolase / (4S)-4-hydroxy-2-oxoglutarate aldolase: KDJ21_025150.
(4) D-Glyceraldehyde 3-phosphate <=> 3-Phospho-D-glyceroyl phosphate. Reaction R01061 (gap, KDJ21_011905), as in step 6 of module M00001. Alternatively: Reaction R01063 (KDJ21_011905), as in step 6 of module M00001.
(5) 3-Phospho-D-glyceroyl phosphate <=> 3-Phospho-D-glycerate. Reaction R01512 (KDJ21_008955), as in step 7 of module M00001.

## Propanoyl-CoA metabolism, propanoyl-CoA => succinyl-CoA (module M00741, partly present)
(1) Propanoyl-CoA => (S)-Methylmalonyl-CoA. ATP + Propanoyl-CoA + HCO3- <=> ADP + Orthophosphate + (S)-Methylmalonyl-CoA (R01859, EC 6.4.1.3). Catalysed by propionyl-CoA carboxylase beta subunit: KDJ21_013975.
(2) (S)-Methylmalonyl-CoA => (R)-Methylmalonyl-CoA. (R)-Methylmalonyl-CoA <=> (S)-Methylmalonyl-CoA (R02765, EC 5.1.99.1). Catalysed by methylmalonyl-CoA/ethylmalonyl-CoA epimerase: mce (KDJ21_013970), KDJ21_016950.
(3) (R)-Methylmalonyl-CoA <=> Succinyl-CoA (R00833, EC 5.4.99.2). Catalysed by methylmalonyl-CoA mutase: scpA (KDJ21_013925).

## Further reactions
  Acetyl-CoA => Malonyl-CoA. ATP + Acetyl-CoA + HCO3- <=> ADP + Orthophosphate + Malonyl-CoA (R00742, EC 6.4.1.2). Catalysed by acetyl-CoA carboxylase, biotin carboxylase subunit: accC (KDJ21_006430), accC (KDJ21_013790), accC (KDJ21_016390); acetyl-CoA carboxylase carboxyl transferase subunit alpha: accA (KDJ21_011815); acetyl-CoA carboxylase carboxyl transferase subunit beta: accD (KDJ21_011810); acetyl-CoA carboxylase biotin carboxyl carrier protein: accB (KDJ21_006425), accB (KDJ21_013785), KDJ21_016370.
  Crotonoyl-CoA <=> (S)-3-Hydroxybutanoyl-CoA. (S)-3-Hydroxybutanoyl-CoA <=> Crotonoyl-CoA + H2O (R03026, EC 4.2.1.150). Catalysed by short-chain-enoyl-CoA hydratase: KDJ21_016395, KDJ21_025415.
  (S)-3-Hydroxybutanoyl-CoA <=> Acetoacetyl-CoA. (S)-3-Hydroxybutanoyl-CoA + NAD+ <=> Acetoacetyl-CoA + NADH + H+ (R01975, EC 1.1.1.35). Catalysed by 3-hydroxyacyl-CoA dehydrogenase: KDJ21_009800.
  Acetoacetyl-CoA <=> Acetyl-CoA. 2 Acetyl-CoA <=> CoA + Acetoacetyl-CoA (R00238, EC 2.3.1.9). Catalysed by acetyl-CoA C-acetyltransferase: KDJ21_000610, KDJ21_006325, KDJ21_016145, KDJ21_016155, KDJ21_025255.
  (2S)-Ethylmalonyl-CoA <=> (2R)-Ethylmalonyl-CoA (R09979, EC 5.1.99.1). Catalysed by methylmalonyl-CoA/ethylmalonyl-CoA epimerase: mce, KDJ21_016950.
  D-Erythrose 4-phosphate + Glycerone phosphate => Sedoheptulose 1,7-bisphosphate. Sedoheptulose 1,7-bisphosphate <=> Glycerone phosphate + D-Erythrose 4-phosphate (R01829, EC 4.1.2.13). Catalysed by fructose-bisphosphate aldolase, class II: KDJ21_006450.
  Hydrogen peroxide => Oxygen. 2 Hydrogen peroxide <=> Oxygen + 2 H2O (R00009, EC 1.11.1.6). Catalysed by catalase: KDJ21_001190, KDJ21_020165.
  Glycine => L-Serine. 5,10-Methylenetetrahydrofolate + Glycine + H2O <=> Tetrahydrofolate + L-Serine (R00945, EC 2.1.2.1). Catalysed by glycine hydroxymethyltransferase: KDJ21_006600.
  (S)-Malate <=> Pyruvate. (S)-Malate + NAD+ <=> Pyruvate + CO2 + NADH + H+ (R00214, EC 1.1.1.38). Catalysed by malate dehydrogenase (oxaloacetate-decarboxylating): KDJ21_005925, KDJ21_011800, KDJ21_022260.
  Acetate => Acetyl-CoA. ATP + Acetate + CoA <=> AMP + Diphosphate + Acetyl-CoA (R00235, EC 6.2.1.1). Catalysed by acetyl-CoA synthetase: acsA (KDJ21_011580), KDJ21_011660.
  Formate + Tetrahydrofolate => 10-Formyltetrahydrofolate. Tetrahydrofolate + Formate + ATP <=> ADP + Orthophosphate + 10-Formyltetrahydrofolate (R00943, EC 6.3.4.3). Catalysed by formate--tetrahydrofolate ligase: KDJ21_015150.
  10-Formyltetrahydrofolate => 5,10-Methenyltetrahydrofolate. 5,10-Methenyltetrahydrofolate + H2O <=> 10-Formyltetrahydrofolate + H+ (R01655, EC 3.5.4.9). Catalysed by methylenetetrahydrofolate dehydrogenase (NADP+) / methenyltetrahydrofolate cyclohydrolase: folD (KDJ21_013805).
  5,10-Methenyltetrahydrofolate => 5,10-Methylenetetrahydrofolate. 5,10-Methylenetetrahydrofolate + NADP+ <=> 5,10-Methenyltetrahydrofolate + NADPH (R01220, EC 1.5.1.5). Catalysed by methylenetetrahydrofolate dehydrogenase (NADP+) / methenyltetrahydrofolate cyclohydrolase: folD.
  Propanoyl-CoA => Propenoyl-CoA. Electron-transferring flavoprotein + Propanoyl-CoA <=> Reduced electron-transferring flavoprotein + Propenoyl-CoA (R04432, EC 1.3.8.1). Catalysed by butyryl-CoA dehydrogenase: KDJ21_006340.
  3-Oxopropanoate => Acetyl-CoA. 3-Oxopropanoate + CoA + NAD+ <=> Acetyl-CoA + CO2 + NADH + H+ (R00705, EC 1.2.1.18, 1.2.1.27). Catalysed by malonate-semialdehyde dehydrogenase (acetylating) / methylmalonate-semialdehyde dehydrogenase: KDJ21_024160, KDJ21_025720.
  3-Oxopropanoate => Acetyl-CoA. 3-Oxopropanoate + CoA + NADP+ <=> Acetyl-CoA + CO2 + NADPH + H+ (R00706, EC 1.2.1.18). Catalysed by malonate-semialdehyde dehydrogenase (acetylating) / methylmalonate-semialdehyde dehydrogenase: KDJ21_024160, KDJ21_025720.
  Oxaloacetate => Phosphoenolpyruvate. ATP + Oxaloacetate <=> ADP + Phosphoenolpyruvate + CO2 (R00341, EC 4.1.1.49). Catalysed by phosphoenolpyruvate carboxykinase (ATP): pckA (KDJ21_011225).
  D-Ribose 5-phosphate <=> 5-Phospho-alpha-D-ribose 1-diphosphate. ATP + D-Ribose 5-phosphate <=> AMP + 5-Phospho-alpha-D-ribose 1-diphosphate (R01049, EC 2.7.6.1). Catalysed by ribose-phosphate pyrophosphokinase: KDJ21_004975, KDJ21_019275.
  (Z)-But-2-ene-1,2,3-tricarboxylate <=> (2S,3R)-3-Hydroxybutane-1,2,3-tricarboxylate. (2S,3R)-3-Hydroxybutane-1,2,3-tricarboxylate <=> (Z)-But-2-ene-1,2,3-tricarboxylate + H2O (R04425, EC 4.2.1.99). Catalysed by aconitate hydratase A / 2-methylisocitrate dehydratase: acnA.
  Pyruvate => Acetyl-CoA. Pyruvate + CoA + NAD+ <=> Acetyl-CoA + CO2 + NADH + H+ (R00209, EC 1.2.1.104). Catalysed by pyruvate dehydrogenase E1 component subunit alpha: pdhA (KDJ21_022070); pyruvate dehydrogenase E1 component subunit beta: KDJ21_022065; dihydrolipoyl dehydrogenase: lpdA; pyruvate dehydrogenase E2 component (dihydrolipoyllysine-residue acetyltransferase): KDJ21_019025, KDJ21_022060.
  Butanoyl-CoA => Crotonoyl-CoA. Butanoyl-CoA + FAD <=> FADH2 + Crotonoyl-CoA (R01175, EC 1.3.8.1). Catalysed by butyryl-CoA dehydrogenase: KDJ21_006340.
  (S)-3-Hydroxybutanoyl-CoA <=> Acetoacetyl-CoA. (S)-3-Hydroxybutanoyl-CoA + NADP+ <=> Acetoacetyl-CoA + NADPH + H+ (R01976, EC 1.1.1.157). Catalysed by 3-hydroxybutyryl-CoA dehydrogenase: KDJ21_006330, KDJ21_017715, KDJ21_022665, KDJ21_024360, KDJ21_025420.
  2-Oxoglutarate => Succinyl-CoA. 2-Oxoglutarate + CoA + NAD+ <=> Succinyl-CoA + CO2 + NADH + H+ (R08549, EC 1.2.1.105). Catalysed by 2-oxoglutarate dehydrogenase E1 component: sucA; dihydrolipoyl dehydrogenase: lpdA; 2-oxoglutarate dehydrogenase E2 component (dihydrolipoamide succinyltransferase): odhB.
  alpha-D-Glucose 6-phosphate <=> beta-D-Fructose 6-phosphate (R02740, EC 5.3.1.9). Catalysed by glucose-6-phosphate isomerase: KDJ21_010370.
  L-Serine => Ammonia + Pyruvate. L-Serine <=> Pyruvate + Ammonia (R00220, EC 4.3.1.17, 4.3.1.19). Catalysed by L-serine dehydratase: sdaAA (KDJ21_021395), sdaAB (KDJ21_021400); threonine dehydratase: ilvA (KDJ21_015240), ilvA (KDJ21_025555).
  D-Gluconic acid => 6-Phospho-D-gluconate. ATP + D-Gluconic acid <=> ADP + 6-Phospho-D-gluconate (R01737, EC 2.7.1.12). Catalysed by gluconokinase: gntK (KDJ21_016430).
  Formaldehyde => Formate. Formaldehyde + NAD+ + H2O <=> Formate + NADH + H+ (R00604, EC 1.2.1.46). Catalysed by glutathione-independent formaldehyde dehydrogenase: fdhA (KDJ21_019315).
  Formaldehyde => Formate. S-(Hydroxymethyl)glutathione + NAD+ <=> S-Formylglutathione + NADH + H+ (R06983, EC 1.1.1.284). Catalysed by S-(hydroxymethyl)glutathione dehydrogenase / alcohol dehydrogenase: KDJ21_015815, KDJ21_026360.

## Modules complete in this genome
  Serine biosynthesis, glycerate-3P => serine (M00020)
  Cysteine biosynthesis, serine => cysteine (M00021)
  Formaldehyde assimilation, ribulose monophosphate pathway (M00345)
  Citrate cycle, first carbon oxidation, oxaloacetate => 2-oxoglutarate (M00010)
  Citrate cycle, second carbon oxidation, 2-oxoglutarate => oxaloacetate (M00011)
  Glyoxylate cycle (M00012)
  Glycolysis, core module involving three-carbon compounds (M00002)
  PRPP biosynthesis, ribose-5P => PRPP (M00005)
  Pentose phosphate pathway, oxidative phase, glucose-6P => ribulose-5P (M00006)
  Glycolysis (Embden-Meyerhof pathway), glucose => pyruvate (M00001)
  Citrate cycle (TCA cycle, Krebs cycle) (M00009)
  Glycine cleavage system (M00621)
  Phosphate acetyltransferase-acetate kinase pathway, acetyl-CoA => acetate (M00579)
  CAM (Crassulacean acid metabolism), dark (M00168)
  Pyruvate oxidation, pyruvate => acetyl-CoA (M00307)
